Achromobacter xylosoxidans GCA_900475575.1 (cristalzucsd/Achromobacter_xylosoxidans): Transport
Organism: Achromobacter xylosoxidans
40 reactions and 3 genes.
The model file names no subsystems; reactions are grouped by the subsystem or pathway that their identifiers have in BiGG, VMH, KEGG or MetaCyc, so a group may be only a fragment of its pathway.

1. DsbA protein reoxidation reaction (aerobic)
   Periplasmic protein disulfide isomerase I (reduced) [periplasm] + Ubiquinone-8 [cytoplasm] -> Ubiquinol-8 [cytoplasm] + Periplasmic protein disulfide isomerase I (oxidized) [periplasm]
   Genes: G_SQG72026__46__1 [SQG72026.1] and G_SQG69725__46__1 [SQG69725.1]

2. gg4abut transport via diffusion
   Gamma-glutamyl-gamma aminobutyric acid [extracellular] <-> Gamma-glutamyl-gamma aminobutyric acid [periplasm]

3. gg4abut transport via diffusion
   Gamma-glutamyl-gamma aminobutyric acid [periplasm] <-> Gamma-glutamyl-gamma aminobutyric acid [cytoplasm]

4. acglu transport via diffusion
   N-Acetyl-L-glutamate [extracellular] <-> N-Acetyl-L-glutamate [periplasm]

5. acglu transport via diffusion
   N-Acetyl-L-glutamate [periplasm] <-> N-Acetyl-L-glutamate [cytoplasm]

6. glu__D transport via diffusion
   D-Glutamate [extracellular] <-> D-Glutamate [periplasm]

7. glu__D transport via diffusion
   D-Glutamate [periplasm] <-> D-Glutamate [cytoplasm]

8. Hydroxylamine transport via diffusion
   Hydroxylamine [extracellular] -> Hydroxylamine [periplasm]

9. Hydroxylamine transport via diffusion
   Hydroxylamine [periplasm] -> Hydroxylamine [cytoplasm]

10. Dipeptide transport via ABC system gly asp
   ATP [cytoplasm] + H2O [cytoplasm] + Gly asp L [extracellular] -> H+ [cytoplasm] + ADP [cytoplasm] + Phosphate [cytoplasm] + Gly asp L [periplasm]

11. Dipeptide transport via diffusion
   Gly asp L [periplasm] -> Gly asp L [cytoplasm]

12. Dipeptide transport via ABC system gly glu
   ATP [cytoplasm] + H2O [cytoplasm] + Gly glu L [extracellular] -> H+ [cytoplasm] + ADP [cytoplasm] + Phosphate [cytoplasm] + Gly glu L [periplasm]

13. Dipeptide transport via diffusion
   Gly glu L [periplasm] -> Gly glu L [cytoplasm]

14. Dipeptide transport via ABC system ala gly
   ATP [cytoplasm] + H2O [cytoplasm] + L alanylglycine [extracellular] -> H+ [cytoplasm] + ADP [cytoplasm] + Phosphate [cytoplasm] + L alanylglycine [periplasm]

15. L_alagly transport via diffusion
   L alanylglycine [periplasm] -> L alanylglycine [cytoplasm]

16. Dipeptide transport via ABC system gly pro L
   ATP [cytoplasm] + H2O [cytoplasm] + Gly pro L [extracellular] -> H+ [cytoplasm] + ADP [cytoplasm] + Phosphate [cytoplasm] + Gly pro L [periplasm]

17. gly_pro__L transport via diffusion
   Gly pro L [periplasm] -> Gly pro L [cytoplasm]

18. Dipeptide transport via ABC system ala asp
   ATP [cytoplasm] + H2O [cytoplasm] + Ala L asp L [extracellular] -> H+ [cytoplasm] + ADP [cytoplasm] + Phosphate [cytoplasm] + Ala L asp L [periplasm]

19. ala_L_asp__L transport via diffusion
   Ala L asp L [periplasm] -> Ala L asp L [cytoplasm]

20. Dipeptide transport via ABC system ala gln
   ATP [cytoplasm] + H2O [cytoplasm] + Ala Gln [extracellular] -> H+ [cytoplasm] + ADP [cytoplasm] + Phosphate [cytoplasm] + Ala Gln [periplasm]

21. ala_L_gln__L transport via diffusion
   Ala Gln [periplasm] -> Ala Gln [cytoplasm]

22. Dipeptide transport via ABC system ala glu
   ATP [cytoplasm] + H2O [cytoplasm] + Ala L glu L [extracellular] -> H+ [cytoplasm] + ADP [cytoplasm] + Phosphate [cytoplasm] + Ala L glu L [periplasm]

23. ala_L_glu__L transport via diffusion
   Ala L glu L [periplasm] -> Ala L glu L [cytoplasm]

24. Dipeptide transport via ABC system ala his
   ATP [cytoplasm] + H2O [cytoplasm] + Ala His [extracellular] -> H+ [cytoplasm] + ADP [cytoplasm] + Phosphate [cytoplasm] + Ala His [periplasm]

25. ala_L_his__L transport via diffusion
   Ala His [periplasm] -> Ala His [cytoplasm]

26. Dipeptide transport via ABC system ala leu
   ATP [cytoplasm] + H2O [cytoplasm] + Ala Leu [extracellular] -> H+ [cytoplasm] + ADP [cytoplasm] + Phosphate [cytoplasm] + Ala Leu [periplasm]

27. ala_L_leu__L transport via diffusion
   Ala Leu [periplasm] -> Ala Leu [cytoplasm]

28. Dipeptide transport via ABC system ala thr
   ATP [cytoplasm] + H2O [cytoplasm] + Ala L Thr L [extracellular] -> H+ [cytoplasm] + ADP [cytoplasm] + Phosphate [cytoplasm] + Ala L Thr L [periplasm]

29. ala_L_Thr__L transport via diffusion
   Ala L Thr L [periplasm] -> Ala L Thr L [cytoplasm]

30. Dipeptide transport via ABC system gly asn
   ATP [cytoplasm] + H2O [cytoplasm] + Gly asn L [extracellular] -> H+ [cytoplasm] + ADP [cytoplasm] + Phosphate [cytoplasm] + Gly asn L [periplasm]

31. gly_asn__L transport via diffusion
   Gly asn L [periplasm] -> Gly asn L [cytoplasm]

32. Dipeptide transport via ABC system gly gln
   ATP [cytoplasm] + H2O [cytoplasm] + Gly Gln [extracellular] -> H+ [cytoplasm] + ADP [cytoplasm] + Phosphate [cytoplasm] + Gly Gln [periplasm]

33. gly_gln__L transport via diffusion
   Gly Gln [periplasm] -> Gly Gln [cytoplasm]

34. Dipeptide transport via ABC system gly met
   ATP [cytoplasm] + H2O [cytoplasm] + Gly Met [extracellular] -> H+ [cytoplasm] + ADP [cytoplasm] + Phosphate [cytoplasm] + Gly Met [periplasm]

35. gly_met__L transport via diffusion
   Gly Met [periplasm] -> Gly Met [cytoplasm]

36. Dipeptide transport via ABC system met ala
   ATP [cytoplasm] + H2O [cytoplasm] + Met L ala L [extracellular] -> H+ [cytoplasm] + ADP [cytoplasm] + Phosphate [cytoplasm] + Met L ala L [periplasm]

37. met_L_ala__L transport via diffusion
   Met L ala L [periplasm] -> Met L ala L [cytoplasm]

38. Ammonia monooxygenase
   2 H+ [cytoplasm] + Ammonium [periplasm] + Ubiquinol-8 [cytoplasm] + O2 [periplasm] -> H2O [periplasm] + 3 H+ [periplasm] + Ubiquinone-8 [cytoplasm] + Hydroxylamine [periplasm]
   Genes: G_SQG78264__46__1 [SQG78264.1]

39. Cytochrome bc1 complex III
   2 H+ [cytoplasm] + Ubiquinol-8 [cytoplasm] + 2 oxidized cytochrome c [periplasm] -> 4 H+ [periplasm] + Ubiquinone-8 [cytoplasm] + 2 reduced cytochrome c [periplasm]

40. Cytochrome c oxidase terminal oxidase
   4 H+ [cytoplasm] + 0.5 O2 [cytoplasm] + 2 reduced cytochrome c [periplasm] -> 2 H+ [periplasm] + H2O [cytoplasm] + 2 oxidized cytochrome c [periplasm]

Genes: G_SQG72026__46__1, G_SQG69725__46__1, G_SQG78264__46__1